A KEGG organism pathway
Organism: Rippkaea orientalis PCC 8802 (Prokaryotes > Bacteria > Cyanobacteriota > Rippkaea)
Derived from the reference map by orthology, which does not show that the pathway is active here.

## Reaction sequence 1
1) D-Glucose 1-phosphate => ADP-glucose. ATP + D-Glucose 1-phosphate <=> Diphosphate + ADP-glucose (R00948, EC 2.7.7.27). Catalysed by glucose-1-phosphate adenylyltransferase: Cyan8802_4103.
2) ADP-glucose => Amylose. ADP-glucose + Amylose <=> ADP + Amylose (R02421, EC 2.4.1.21). Catalysed by starch synthase: Cyan8802_1159, Cyan8802_0872.
3) Amylose <=> Starch (R02110, EC 2.4.1.18). Catalysed by 1,4-alpha-glucan branching enzyme: Cyan8802_2403, Cyan8802_0465; 1,4-alpha-glucan branching enzyme: Cyan8802_1332.
4) Starch => Maltodextrin. Starch + n H2O <=> (n+1) Maltodextrin (R11261, EC 3.2.1.68). Catalysed by isoamylase: Cyan8802_1074, Cyan8802_3037, Cyan8802_0667.
5) Maltodextrin <=> 1-alpha-D-[(1->4)-alpha-D-Glucosyl](n-1)-alpha-D-glucopyranoside (R01824, EC 5.4.99.15). Catalysed by (1->4)-alpha-D-glucan 1-alpha-D-glucosylmutase: Cyan8802_1429.
6) 1-alpha-D-[(1->4)-alpha-D-Glucosyl](n-1)-alpha-D-glucopyranoside => alpha,alpha-Trehalose. 1-alpha-D-[(1->4)-alpha-D-Glucosyl](n-1)-alpha-D-glucopyranoside + H2O <=> alpha,alpha-Trehalose + Maltodextrin (R11256, EC 3.2.1.141). Catalysed by maltooligosyltrehalose trehalohydrolase: Cyan8802_1428.

## Reaction sequence 2
1) Starch => D-Glucose 1-phosphate. Starch + Orthophosphate <=> Amylose + D-Glucose 1-phosphate (R02111, EC 2.4.1.1). Catalysed by glycogen phosphorylase: Cyan8802_2722, Cyan8802_2385; 4-alpha-glucanotransferase: Cyan8802_1708.
2) D-Glucose 1-phosphate <=> D-Glucose 6-phosphate (R08639, EC 5.4.2.2). Catalysed by phosphoglucomutase: Cyan8802_2833.

## Further reactions
D-Glucose 1-phosphate => CDP-glucose. CTP + D-Glucose 1-phosphate <=> Diphosphate + CDP-glucose (R00956, EC 2.7.7.33). Catalysed by glucose-1-phosphate cytidylyltransferase: Cyan8802_2782.
D-Glucose => D-Glucose 6-phosphate. ATP + D-Glucose <=> ADP + D-Glucose 6-phosphate (R00299, EC 2.7.1.2). Catalysed by glucokinase: Cyan8802_3364; glucokinase: Cyan8802_3703.
alpha,alpha-Trehalose => D-Glucose. alpha,alpha-Trehalose + H2O <=> 2 D-Glucose (R00010, EC 3.2.1.28). Catalysed by alpha,alpha-trehalase: Cyan8802_1430.
D-Glucose 6-phosphate <=> D-Fructose 6-phosphate (R00771, EC 5.3.1.9). Catalysed by glucose-6-phosphate isomerase: Cyan8802_0452.
Cellobiose => D-Glucose. Cellobiose + H2O <=> 2 D-Glucose (R00306, EC 3.2.1.21). Catalysed by beta-glucosidase: Cyan8802_1248.
Cellodextrin => Cellobiose + D-Glucose. Cellodextrin + (n-2) H2O <=> (n-2) D-Glucose + Cellobiose (R02887, EC 3.2.1.21). Catalysed by beta-glucosidase: Cyan8802_1248.
Starch => D-Glucose. Starch + H2O <=> D-Glucose + Starch (R01790, EC 3.2.1.3). Catalysed by glucoamylase: Cyan8802_2973.
Starch <=> Dextrin + Maltose (R02112, EC 3.2.1.1, 3.2.1.133). Catalysed by alpha-amylase: Cyan8802_2654, Cyan8802_3374; cyclomaltodextrinase / maltogenic alpha-amylase / neopullulanase: Cyan8802_1971.
Maltose => D-Glucose + Amylose. Amylose + n D-Glucose <=> n Maltose (R05196, EC 2.4.1.25). Catalysed by 4-alpha-glucanotransferase: Cyan8802_1708.
Dextrin => D-Glucose. Dextrin + H2O <=> D-Glucose + Dextrin (R01791, EC 3.2.1.3). Catalysed by glucoamylase: Cyan8802_2973.
Cyclomaltodextrin => Maltodextrin. Cyclomaltodextrin + H2O <=> Maltodextrin (R03122, EC 3.2.1.54). Catalysed by cyclomaltodextrinase / maltogenic alpha-amylase / neopullulanase: Cyan8802_1971.
Maltodextrin => Maltose. Maltodextrin + H2O <=> Maltose (R11262, EC 3.2.1.1, 3.2.1.133). Catalysed by alpha-amylase: Cyan8802_2654, Cyan8802_3374; cyclomaltodextrinase / maltogenic alpha-amylase / neopullulanase: Cyan8802_1971.
D-Fructose => D-Fructose 6-phosphate. ATP + D-Fructose <=> ADP + D-Fructose 6-phosphate (R00760, EC 2.7.1.4). Catalysed by fructokinase: Cyan8802_1025.
beta-D-Glucoside => D-Glucose. beta-D-Glucoside + H2O <=> D-Glucose + ROH (R03527, EC 3.2.1.21). Catalysed by beta-glucosidase: Cyan8802_1248.

This pathway is Starch and sucrose metabolism - Rippkaea orientalis PCC 8802.
KEGG pathway cyh00500
Class: Metabolism > Carbohydrate metabolism

## Modules complete in this genome
Trehalose biosynthesis, D-glucose-1P => trehalose (M00565)
Glycogen biosynthesis, glucose-1P => glycogen/starch (M00854)
